AGORA2 Enterococcus faecium D344SRF: Cell wall biosynthesis
Organism: Enterococcus faecium D344SRF
61 reactions and 44 genes.

- dTDP-4-amino-4,6-dideoxy-D-galactose ⇌ dTDP-3-oxo-4,6-dideoxy-D-glucose + Ammonium in the cytosol. dTDP-4-amino-4,6-dideoxy-D-glucose ammonia-lyase(dTDP-3-oxo-4,6-dideoxy-D-glucose-forming), encoded by EDAG_RS19700 or WP_002317895.1.
- CMP + 2 H+ + Plasmenylethanolamine ⇌ 1-Alkenyl-2-acylglycerol + CDP-ethanolamine(1-) in the cytosol. R07384, encoded by WP_002297990.1 or EDAG_RS10385.
- N-Acetyl-beta-D-mannosaminyl-1,4-N-acetyl-D- glucosaminyldiphosphoundecaprenol + 45 CDPglycerol ⇌ 45 CMP + 45 H+ + Prenol-45n teichoic acid in the cytosol. CDP-glycerol polyglycerophosphate glycerophosphotransferase, no gene assigned.
- 45 D-alanine + 45 ATP + Prenol-45n teichoic acid → 45 AMP + 45 H2O + 45 Diphosphate + Prenol-45n teichoic acid-alanine substituted in the cytosol. D-alanine-polyphosphoribitol ligase, encoded by (dltC [WP_002288092.1] or EDAG_RS17015) and EDAG_RS17020 and EDAG_RS17010 and (EDAG_RS17005 or EDAG_RS17000).
- Peptidoglycan polymer (n-1 subunits) + Prenol-45n teichoic acid-alanine substituted ⇌ glycerol teichoic acid (n=45), linked, D-ala substituted + Undecaprenyl phosphate in the cytosol. Teichoic acid D-alanine substituted export, encoded by (EDAG_RS10605 or EDAG_RS13250) and EDAG_RS10600.
- UDP-N-acetyl-alpha-D-glucosamine(2-) + Undecaprenyl phosphate → UMP + Undecaprenyl diphospho N-acetyl-glucosamine in the cytosol. UDP-N-acetylglucosamine:undecaprenylphosphate N-acetylglucosamine -1-phosphate transferase (EC 2.7.8.33), encoded by EDAG_RS10550.
- H2O + 30 UDP-N-acetyl-D-galactosamine(2-) + 30 UDPglucose ⇌ minor teichoic acid (acetylgalactosamine glucose phosphate, n=30) + 30 UDP + 30 UMP in the cytosol. Minor teichoic acid synthesis (n=30), no gene assigned.
- UDP-N-acetylmuramoyl-L-alanyl-gamma-D-glutamyl-L-lysyl-D-alanyl-D-alanine + Undecaprenyl phosphate → Undecaprenyl-diphospho-N-acetylmuramoyl-L-alanyl-gamma-D-glutamyl-L-lysyl-D-alanyl-D-alanine + UMP in the cytosol. phospho-N-acetylmuramoyl-pentapeptide-transferase (gamma-glutamate) (EC 2.7.8.13), encoded by EDAG_RS10385 or WP_002297990.1.
- Undecaprenyl-diphospho-N-acetylmuramoyl-L-alanyl-gamma-D-glutamyl-L-lysyl-D-alanyl-D-alanine + UDP-N-acetyl-alpha-D-glucosamine(2-) → H+ + Undecaprenyl-diphospho-N-acetylmuramoyl-(N-acetylglucosamine)-L-alanyl-gamma-D-glutamyl-L-lysyl-D-alanyl-D-alanine + UDP in the cytosol. UDP-N-acetylglucosamine-N-acetylmuramyl-(pentapeptide)pyrophosphoryl-undecaprenol N-acetylglucosamine transferase (EC 2.4.1.227), encoded by WP_002297988.1 or EDAG_RS10395.
- ATP + Ammonium + Undecaprenyl-diphospho-N-acetylmuramoyl-(N-acetylglucosamine)-L-alanyl-gamma-D-glutamyl-L-lysyl-D-alanyl-D-alanine → ADP + H+ + phosphate + Undecaprenyl-diphospho-N-acetylmuramoyl-(N-acetylglucosamine)-L-alanyl-D-isoglutaminyl-L-lysyl-D-alanyl-D-alanine in the cytosol. glutamine synthetase (uaaGgla) (EC 6.3.1.2), encoded by EDAG_RS15790.
- Undecaprenyl phosphate + UDP-N-acetylmuramoyl-L-alanyl-D-glutamyl-meso-2,6-diaminopimeloyl-D-alanyl-D-alanine → Undecaprenyl-diphospho-N-acetylmuramoyl-L-alanyl-D-glutamyl-meso-2,6-diaminopimeloyl-D-alanyl-D-alanine + UMP in the cytosol. phospho-N-acetylmuramoyl-pentapeptide-transferase (meso-2,6-diaminopimelate) (EC 2.7.8.13), encoded by WP_002297990.1 or EDAG_RS10385.
- UDP-N-acetyl-alpha-D-glucosamine(2-) + Undecaprenyl-diphospho-N-acetylmuramoyl-L-alanyl-D-glutamyl-meso-2,6-diaminopimeloyl-D-alanyl-D-alanine → H+ + Undecaprenyl-diphospho-N-acetylmuramoyl-(N-acetylglucosamine)-L-ala-D-glu-meso-2,6-diaminopimeloyl-D-ala-D-ala + UDP in the cytosol. UDP-N-acetylglucosamine-N-acetylmuramyl-(pentapeptide)pyrophosphoryl-undecaprenol N-acetylglucosamine transferase (EC 2.4.1.227), encoded by WP_002297988.1 or EDAG_RS10395.
- ATP + Ammonium + Undecaprenyl-diphospho-N-acetylmuramoyl-(N-acetylglucosamine)-L-ala-D-glu-meso-2,6-diaminopimeloyl-D-ala-D-ala → ADP + H+ + phosphate + Undecaprenyl-diphospho-N-acetylmuramoyl-(N-acetylglucosamine)-L-alanyl-D-glutaminyl-meso-2,6-diaminopimeloyl-D-alanyl-D-alanine in the cytosol. glutamine synthetase (uaagmda) (EC 6.3.1.2), encoded by EDAG_RS15790.
- Peptidoglycan polymer (n-1 subunits) + H+ + Undecaprenyl-diphospho-N-acetylmuramoyl-(N-acetylglucosamine)-L-ala-D-glu-meso-2,6-diaminopimeloyl-D-ala-D-ala → Peptidoglycan polymer (n subunits) + CO2 + Undecaprenyl diphosphate in the cytosol. Peptidoglycan subunit synthesis, encoded by EDAG_RS16420 or EDAG_RS20575 or EDAG_RS13690.
- H2O + Undecaprenyl diphosphate → H+ + phosphate + Undecaprenyl phosphate in the cytosol. undecaprenyl-diphosphatase (EC 3.6.1.27), encoded by WP_002298973.1 or EDAG_RS14675.
- Peptidoglycan polymer (n-1 subunits) + Prenol-45n teichoic acid-glucose substituted ⇌ glycerol teichoic acid (n=45), linked, glucose substituted + Undecaprenyl phosphate in the cytosol. Teichoic acid glucose substituted export, encoded by (EDAG_RS10605 or EDAG_RS13250) and EDAG_RS10600.
- Peptidoglycan polymer (n-1 subunits) + Prenol-45n teichoic acid ⇌ glycerol teichoic acid (n=45), linked, unsubstituted + Undecaprenyl phosphate in the cytosol. Teichoic acid unsubstituted export, encoded by EDAG_RS10600 and (EDAG_RS10605 or EDAG_RS13250).
- Prenol-45n teichoic acid + 45 UDPglucose ⇌ 45 H+ + Prenol-45n teichoic acid-glucose substituted + 45 UDP in the cytosol. Polyglycerol-phosphate alpha-glucosyltransferase, no gene assigned.
- Ethanolamine → Acetaldehyde + Ammonium in the cytosol. Ethanolamine ammonia-lyase (EC 4.3.1.7), encoded by EDAG_RS12170 or WP_002317684.1.
- Acetyl-CoA + D-Glucosamine 1-phosphate → N-Acetyl-D-glucosamine 1-phosphate + CoA + H+ in the cytosol. glucosamine-1-phosphate N-acetyltransferase (EC 2.3.1.157), encoded by 565665.3.67_5_4.peg.
- ATP + Ammonium + Undecaprenyl-diphospho-N-acetylmuramoyl-(N-acetylglucosamine)-L-alanyl-D-glutamyl-L-lysyl-D-alanyl-D-alanine → ADP + H+ + phosphate + Undecaprenyl-diphospho-N-acetylmuramoyl-(N-acetylglucosamine)-L-alanyl-D-glutaminyl-L-lysyl-D-alanyl-D-alanine in the cytosol. glutamine synthetase (uaaAgld) (EC 6.3.1.2), encoded by EDAG_RS15790.
- Glycerol 3-phosphate + fa6coa,Iso-C16:0 CoA Isohexadecanoyl-CoA ⇌ 1-hexadecanoyl-sn-glycerol 3-phosphate + CoA in the cytosol. Hexadecanoyl(palmitoyl)-glycerol-3-phosphate O-acyltransferase, encoded by plsY [WP_002296995.1] or (EDAG_RS08885 and EDAG_RS09905).
- 1,2-Diisoheptadecanoyl-sn-glycerol + UDPglucose ⇌ H+ + Monoglucosyl-1,2 diisoheptadecanoylglycerol + UDP in the cytosol. isoheptadecanoyl-UDP-glucosyltransferase (monoglucosyl), no gene assigned.
- Monoglucosyl-1,2 diisoheptadecanoylglycerol + UDPglucose ⇌ Diglucosyl-1,2 diisoheptadecanoylglycerol + H+ + UDP in the cytosol. isoheptadecanoyl-UDP-glucosyltransferase (diglucosyl), no gene assigned.
- 24 CDPglycerol + Diglucosyl-1,2 diisoheptadecanoylglycerol ⇌ 24 CMP + 24 H+ + Isoheptadecanoyllipoteichoic acid (n=24), linked, unsubstituted in the cytosol. isoheptadecanoyl-lipoteichoic acid synthesis (n=24), linked, unsubstituted (EC 2.7.8.12), no gene assigned.
- Isoheptadecanoyllipoteichoic acid (n=24), linked, unsubstituted + 24 UDPglucose ⇌ 24 H+ + Isoheptadecanoyllipoteichoic acid (n=24), linked, glucose substituted + 24 UDP in the cytosol. Isoheptadecanoyl-lipoteichoic acid synthesis n=24 linked glucose substituted, no gene assigned.
- 24 D-alanine + 24 ATP + Isoheptadecanoyllipoteichoic acid (n=24), linked, unsubstituted → 24 AMP + 24 H2O + Isoheptadecanoyllipoteichoic acid (n=24), linked, D-alanine substituted + 24 Diphosphate in the cytosol. Isoheptadecanoyl-lipoteichoic acid synthesis n=24 unlinked D-alanine substituted, encoded by EDAG_RS17020.
- Isoheptadecanoyllipoteichoic acid (n=24), linked, unsubstituted + 24 UDP-N-acetyl-alpha-D-glucosamine(2-) ⇌ 24 H+ + Isoheptadecanoyllipoteichoic acid (n=24), linked, N-acetyl-D-glucosamine + 24 UDP in the cytosol. isoheptadecanoyl-lipoteichoic acid synthesis (n=24), linked, N-acetylglucosamine substituted (EC 2.7.8.-), encoded by EDAG_RS10550.
- D-Glucosamine 1-phosphate ⇌ D-Glucosamine 6-phosphate in the cytosol. phosphoglucosamine mutase (EC 5.4.2.10), encoded by 565665.3.2235_3.peg or 565665.3.940_3.peg.
- Glycerol 3-phosphate + Stearoyl-CoA (n-C18:0CoA) → 1-octadecanoyl-sn-glycerol 3-phosphate + CoA in the cytosol. Stearoyl-glycerol-3-phosphate O-acyltransferase, encoded by plsY [WP_002296995.1] or (EDAG_RS08885 and EDAG_RS09905).
- 1,2-Diacyl-sn-glycerol (dioctadecanoyl, n-C18:0) + UDPglucose → H+ + Monoglucosyl-1,2 distearoylglycerol + UDP in the cytosol. Stearoyl-UDP-glucosyltransferase monoglucosyl, no gene assigned.
- Monoglucosyl-1,2 distearoylglycerol + UDPglucose → Diglucosyl-1,2 distearoylglycerol + H+ + UDP in the cytosol. Stearoyl-UDP-glucosyltransferase diglucosyl, no gene assigned.
- 24 CDPglycerol + Diglucosyl-1,2 distearoylglycerol ⇌ 24 CMP + 24 H+ + Stearoyllipoteichoic acid (n=24), linked, unsubstituted in the cytosol. stearoyl-lipoteichoic acid synthesis (n=24), linked, unsubstituted (EC 2.7.8.12), no gene assigned.
- Stearoyllipoteichoic acid (n=24), linked, unsubstituted + 24 UDPglucose ⇌ 24 H+ + Stearoyllipoteichoic acid (n=24), linked, glucose substituted + 24 UDP in the cytosol. Stearoyl-lipoteichoic acsd synthesis n=24 linked glucose substituted, no gene assigned.
- 24 D-alanine + 24 ATP + Stearoyllipoteichoic acid (n=24), linked, unsubstituted → 24 AMP + 24 H2O + 24 Diphosphate + Stearoyllipoteichoic acid (n=24), linked, D-alanine substituted in the cytosol. Stearoyl-lipoteichoic acid synthesis n=24 unlinked D-alanine substituted, encoded by EDAG_RS17020.
- Stearoyllipoteichoic acid (n=24), linked, unsubstituted + 24 UDP-N-acetyl-alpha-D-glucosamine(2-) ⇌ 24 H+ + Stearoyllipoteichoic acid (n=24), linked, N-acetyl-D-glucosamine + 24 UDP in the cytosol. stearoyl-lipoteichoic acid synthesis (n=24), linked, N-acetylglucosamine substituted (EC 2.7.8.-), encoded by EDAG_RS10550.
- Glycerol 3-phosphate + Tetradecanoyl-CoA (n-C14:0CoA) ⇌ 1-tetradecanoyl-sn-glycerol 3-phosphate + CoA in the cytosol. Tetradecanoyl-CoA(myristoyl)-glycerol-3-phosphate O-acyltransferase, encoded by plsY [WP_002296995.1] or (EDAG_RS09905 and EDAG_RS08885).
- dTDP-4-dehydro-6-deoxy-alpha-D-glucose(2-) → dTDP-4-dehydro-6-deoxy-L-mannose(2-) in the cytosol. DTDP-4-Dehydrorhamnose 3, 5-Epimerase (EC 5.1.3.13), encoded by EDAG_RS10575 or rfbC [WP_002286442.1] or WP_002317849.1 or EDAG_RS18970.
- 24 CDPglycerol + Diglucosyl-1,2 dianteisoheptadecanoylglycerol ⇌ Anteisoheptadecanoyllipoteichoic acid (n=24), linked, unsubstituted + 24 CMP + 24 H+ in the cytosol. anteisoheptadecanoyl-lipoteichoic acid synthesis (n=24), linked, unsubstituted (EC 2.7.8.12), no gene assigned.
- Anteisoheptadecanoyllipoteichoic acid (n=24), linked, unsubstituted + 24 UDPglucose ⇌ Anteisoheptadecanoyllipoteichoic acid (n=24), linked, glucose substituted + 24 H+ + 24 UDP in the cytosol. Anteisoheptadecanoyl-lipoteichoic acid synthesis n=24 linked glucose substituted, no gene assigned.
- Anteisoheptadecanoyllipoteichoic acid (n=24), linked, unsubstituted + 24 D-alanine + 24 ATP → Anteisoheptadecanoyllipoteichoic acid (n=24), linked, D-alanine substituted + 24 AMP + 24 H2O + 24 Diphosphate in the cytosol. Anteisoheptadecanoyl-lipoteichoic acid synthesis n=24 unlinked D-alanine substituted, encoded by EDAG_RS17020.
- Anteisoheptadecanoyllipoteichoic acid (n=24), linked, unsubstituted + 24 UDP-N-acetyl-alpha-D-glucosamine(2-) ⇌ Anteisoheptadecanoyllipoteichoic acid (n=24), linked, N-acetyl-D-glucosamine + 24 H+ + 24 UDP in the cytosol. anteisoheptadecanoyl-lipoteichoic acid synthesis (n=24), linked, N-acetylglucosamine substituted (EC 2.7.8.-), encoded by EDAG_RS10550.
- 24 D-alanine + 24 ATP + Myristoyllipoteichoic acid (n=24), linked, unsubstituted → 24 AMP + 24 H2O + Myristoyllipoteichoic acid (n=24), linked, D-alanine substituted + 24 Diphosphate in the cytosol. Myristoyl-lipoteichoic acid synthesis n=24 unlinked D-alanine substituted, encoded by EDAG_RS17020.
- 24 D-alanine + 24 ATP + Palmitoyllipoteichoic acid (n=24), linked, unsubstituted → 24 AMP + 24 H2O + Palmitoyllipoteichoic acid (n=24), linked, D-alanine substituted + 24 Diphosphate in the cytosol. Palmitoyl-lipoteichoic acid synthesis n=24 unlinked D-alanine substituted, encoded by EDAG_RS17020.
- Anteisopentadecanoyllipoteichoic acid (n=24), linked, unsubstituted + 24 D-alanine + 24 ATP → Anteisopentadecanoyllipoteichoic acid (n=24), linked, D-alanine substituted + 24 AMP + 24 H2O + 24 Diphosphate in the cytosol. Anteisopentadecanoyl-lipoteichoic acid synthesis n=24 unlinked D-alanine substituted, encoded by EDAG_RS17020.
- 24 D-alanine + 24 ATP + Isotetradecanoyllipoteichoic acid (n=24), linked, unsubstituted → 24 AMP + 24 H2O + Isotetradecanoyllipoteichoic acid (n=24), linked, D-alanine substituted + 24 Diphosphate in the cytosol. Isotetradecanoyl-lipoteichoic acid synthesis n=24 unlinked D-alanine substituted, encoded by EDAG_RS17020.
- 24 D-alanine + 24 ATP + Isopentadecanoyllipoteichoic acid (n=24), linked, unsubstituted → 24 AMP + 24 H2O + Isopentadecanoyllipoteichoic acid (n=24), linked, D-alanine substituted + 24 Diphosphate in the cytosol. Isopentadecanoyl-lipoteichoic acid synthesis n=24 unlinked D-alanine substituted, encoded by EDAG_RS17020.
- 24 D-alanine + 24 ATP + Isohexadecanoyllipoteichoic acid (n=24), linked, unsubstituted → 24 AMP + 24 H2O + Isohexadecanoyllipoteichoic acid (n=24), linked, D-alanine substituted + 24 Diphosphate in the cytosol. Isohexadecanoyl-lipoteichoic acid synthesis n=24 unlinked D-alanine substituted, encoded by EDAG_RS17020.
- Myristoyllipoteichoic acid (n=24), linked, unsubstituted + 24 UDP-N-acetyl-alpha-D-glucosamine(2-) ⇌ 24 H+ + Myristoyllipoteichoic acid (n=24), linked, N-acetyl-D-glucosamine + 24 UDP in the cytosol. myristoyl-lipoteichoic acid synthesis (n=24), linked, N-acetylglucosamine substituted (EC 2.7.8.-), encoded by EDAG_RS10550.
- Palmitoyllipoteichoic acid (n=24), linked, unsubstituted + 24 UDP-N-acetyl-alpha-D-glucosamine(2-) ⇌ 24 H+ + Palmitoyllipoteichoic acid (n=24), linked, N-acetyl-D-glucosamine + 24 UDP in the cytosol. palmitoyl-lipoteichoic acid synthesis (n=24), linked, N-acetylglucosamine substituted (EC 2.7.8.-), encoded by EDAG_RS10550.
- Anteisopentadecanoyllipoteichoic acid (n=24), linked, unsubstituted + 24 UDP-N-acetyl-alpha-D-glucosamine(2-) ⇌ Anteisopentadecanoyllipoteichoic acid (n=24), linked, N-acetyl-D-glucosamine + 24 H+ + 24 UDP in the cytosol. anteisopentadecanoyl-lipoteichoic acid synthesis (n=24), linked, N-acetylglucosamine substituted (EC 2.7.8.-), encoded by EDAG_RS10550.
- Isotetradecanoyllipoteichoic acid (n=24), linked, unsubstituted + 24 UDP-N-acetyl-alpha-D-glucosamine(2-) ⇌ 24 H+ + Isotetradecanoyllipoteichoic acid (n=24), linked, N-acetyl-D-glucosamine + 24 UDP in the cytosol. isotetradecanoyl-lipoteichoic acid synthesis (n=24), linked, N-acetylglucosamine substituted (EC 2.7.8.-), encoded by EDAG_RS10550.
- Isopentadecanoyllipoteichoic acid (n=24), linked, unsubstituted + 24 UDP-N-acetyl-alpha-D-glucosamine(2-) ⇌ 24 H+ + Isopentadecanoyllipoteichoic acid (n=24), linked, N-acetyl-D-glucosamine + 24 UDP in the cytosol. isopentadecanoyl-lipoteichoic acid synthesis (n=24), linked, N-acetylglucosamine substituted (EC 2.7.8.-), encoded by EDAG_RS10550.
- Isohexadecanoyllipoteichoic acid (n=24), linked, unsubstituted + 24 UDP-N-acetyl-alpha-D-glucosamine(2-) ⇌ 24 H+ + Isohexadecanoyllipoteichoic acid (n=24), linked, N-acetyl-D-glucosamine + 24 UDP in the cytosol. isohexadecanoyl-lipoteichoic acid synthesis (n=24), linked, N-acetylglucosamine substituted (EC 2.7.8.-), encoded by EDAG_RS10550.
- H+ + NADPH + UDP-N-acetyl-3-O-(1-carboxyvinyl)-D-glucosamine → NADP+ + UDP-N-acetylmuramate in the cytosol. UDP-N-acetylenolpyruvoylglucosamine reductase (EC 1.1.1.158), encoded by EDAG_RS15220 or WP_002317944.1.
- L-alanine + ATP + UDP-N-acetylmuramate → ADP + H+ + phosphate + UDP-N-acetylmuramoyl-L-alanine in the cytosol. UDP-N-acetylmuramoyl-L-alanine synthetase (EC 6.3.2.8), encoded by EDAG_RS17895.
- ATP + D-Glutamate + UDP-N-acetylmuramoyl-L-alanine → ADP + H+ + phosphate + UDP-N-acetylmuramoyl-L-alanyl-D-glutamate in the cytosol. UDP-N-acetylmuramoyl-L-alanyl-D-glutamate synthetase (EC 6.3.2.9), encoded by WP_002297989.1 or EDAG_RS10390.
- ATP + L-lysine + UDP-N-acetylmuramoyl-L-alanyl-D-glutamate ⇌ ADP + H+ + phosphate + UDP-N-acetylmuramoyl-L-alanyl-alpha-D-glutamyl-L-lysine in the cytosol. UDP-N-acetylmuramoyl-L-alanyl-D-glutamate:L-lysine ligase, encoded by EDAG_RS14330 or E6A31_RS08000 [WP_002289886.1].
- meso-2,6-Diaminoheptanedioate + ATP + UDP-N-acetylmuramoyl-L-alanyl-D-glutamate → ADP + H+ + phosphate + UDP-N-acetylmuramoyl-L-alanyl-D-gamma-glutamyl-meso-2,6-diaminopimelate in the cytosol. UDP-N-acetylmuramoyl-L-alanyl-D-glutamyl-meso-2,6-diaminopimelate synthetase (EC 6.3.2.13), encoded by E6A31_RS09935 [WP_002294071.1].
- D-Alanyl-D-alanine + ATP + UDP-N-acetylmuramoyl-L-alanyl-D-gamma-glutamyl-meso-2,6-diaminopimelate → ADP + H+ + phosphate + UDP-N-acetylmuramoyl-L-alanyl-D-glutamyl-meso-2,6-diaminopimeloyl-D-alanyl-D-alanine in the cytosol. UDP-N-acetylmuramoyl-L-alanyl-D-glutamyl-meso-2,6-diaminopimeloyl-D-alanyl-D-alanine synthetase (EC 6.3.2.15), encoded by WP_002317074.1.
- Farnesyl diphosphate + 8 Isopentenyl diphosphate → 8 Diphosphate + Undecaprenyl diphosphate in the cytosol. Undecaprenyl diphosphate synthase (EC 2.5.1.31), encoded by EDAG_RS16575.

Genes: EDAG_RS10550, EDAG_RS19700, WP_002317895.1, dltC, EDAG_RS17015, EDAG_RS17020, EDAG_RS17010, EDAG_RS17005, EDAG_RS17000, EDAG_RS14330, E6A31_RS08000, WP_002297990.1, EDAG_RS10385, EDAG_RS12170, WP_002317684.1, 565665.3.67_5_4.peg, EDAG_RS15790, plsY, EDAG_RS08885, EDAG_RS09905, EDAG_RS16420, EDAG_RS20575, EDAG_RS13690, 565665.3.2235_3.peg, 565665.3.940_3.peg, EDAG_RS10575, rfbC, WP_002317849.1, EDAG_RS18970, EDAG_RS10605, EDAG_RS13250, EDAG_RS10600, E6A31_RS09935, WP_002297988.1, EDAG_RS10395, WP_002297989.1, EDAG_RS10390, EDAG_RS17895, EDAG_RS15220, WP_002317944.1, WP_002298973.1, EDAG_RS14675, EDAG_RS16575, WP_002317074.1